Peptidoglycan Metabolism in Limosilactobacillus reuteri
Subsystem of Lreu_MM4_1A (Lactobacillus_reuteri_MM41A_GEM), a genome-scale metabolic model of Limosilactobacillus reuteri. It holds 6 reactions and 4 genes.
The model file names no subsystems; reactions are grouped by the subsystem or pathway that their identifiers have in BiGG, VMH, KEGG or MetaCyc, so a group may be only a fragment of its pathway.

1. UDP N acetylmuramoyl L alanyl D glutamate lysine synthetase alpha glutamate (UAAGLS1), EC 6.3.2.7
   ATP + L-Lysine + UDP-N-acetylmuramoyl-L-alanyl-D-glutamate → ADP + 2 H+ + Phosphate + UDP-N-acetylmuramoyl-L-alanyl-D-glutamyl-L-lysine  (cytosol)
   Genes: HMPREF0536_RS02585

2. UDP N acetylmuramoyl L alanyl D glutamyl L lysyl D alanyl D alanine synthetase alpha glutamate (UGLDDS1), EC 6.3.2.10, 6.3.2.4
   D-Alanyl-D-alanine + ATP + UDP-N-acetylmuramoyl-L-alanyl-D-glutamyl-L-lysine → ADP + Phosphate + UDP-N-acetylmuramoyl-L-alanyl-D-glutamyl-L-lysyl-D-alanyl-D-alanine  (cytosol)
   Genes: HMPREF0536_RS01390
   MetaNetX MNXR105087

3. Phospho N acetylmuramoyl pentapeptide transferase alpha glutamate (PAPPT1), EC 2.7.8.13
   UDP-N-acetylmuramoyl-L-alanyl-D-glutamyl-L-lysyl-D-alanyl-D-alanine + Undecaprenyl phosphate → Undecaprenyl-diphospho-N-acetylmuramoyl-L-alanyl-D-glutamyl-L-lysyl-D-alanyl-D-alanine + UMP  (cytosol)
   Genes: HMPREF0536_RS05620
   MetaNetX MNXR102371

4. UDP N acetylglucosamine N acetylmuramyl pentapeptide pyrophosphoryl undecaprenol N acetylglucosamine transferase (UAGPT1), EC 2.4.1.227
   Undecaprenyl-diphospho-N-acetylmuramoyl-L-alanyl-D-glutamyl-L-lysyl-D-alanyl-D-alanine + UDP-N-acetyl-D-glucosamine → H+ + Undecaprenyl-diphospho-N-acetylmuramoyl-(N-acetylglucosamine)-L-alanyl-D-glutamyl-L-lysyl-D-alanyl-D-alanine + UDP  (cytosol)
   Genes: HMPREF0536_RS05610
   MetaNetX MNXR105035

5. UDP-N-acetylmuramoyl-L-alanyl-D-glutamyl-L-lysyl-D-alanyl-D-alanine synthetase (gamma-glutamate) (UGLDDS2), EC 6.3.2.10
   D-Alanyl-D-alanine + ATP + UDP-N-acetylmuramoyl-L-alanyl-gamma-D-glutamyl-L-lysine → ADP + H+ + Phosphate + UDP-N-acetylmuramoyl-L-alanyl-gamma-D-glutamyl-L-lysyl-D-alanyl-D-alanine  (cytosol)
   Genes: HMPREF0536_RS01390

6. UDP N acetylmuramoyl L alanyl D glutamyl meso 2 6 diaminopimeloyl D alanyl D lactate synthetase (UGMDDS2)
   D Alanyl D lactate [default] + ATP [cytosol] + UDP-N-acetylmuramoyl-L-alanyl-D-gamma-glutamyl-meso-2,6-diaminopimelate [cytosol] → ADP [cytosol] + H+ [cytosol] + Phosphate [cytosol] + UDP N acetylmuramoyl L alanyl D glutamyl meso 2 6 diaminopimeloyl D alanyl D lactate [default]
   Genes: HMPREF0536_RS01390